Path2Models BMID000000141645: Ubiquinone and other terpenoid-quinone biosynthesis
Organism: Lactobacillus casei (strain ATCC 334)
3 reactions and 4 genes.
The model assigns no subsystems; reactions are grouped by the KEGG pathway of their KEGG reaction, so a group may be only a fragment of its pathway. Arrows are two-way because the pipeline did not curate directions.

reaction | equation | compartment | EC | gene rule | PMID
MNXR59899_i: all-trans-polyprenyl diphosphate:1,4-dihydroxy-2-naphthoate polyprenyltransferase | 1,4-dihydroxy-2-naphthoate + all-trans-Octaprenyl diphosphate ⇌ diphosphate(3-) + CO(2) + 2-Demethylmenaquinone | intracellular | 2.5.1.74 | LSEI_2170 | -
MNXR60301_i: R06858 | 1,4-dihydroxy-2-naphthoate + Phytyl diphosphate ⇌ diphosphate(3-) + CO(2) + demethylphylloquinone | intracellular | 2.5.1.- | LSEI_2170 | -
MNXR32524_i: L-tyrosine:2-oxoglutarate aminotransferase | 2-oxoglutarate + L-tyrosine zwitterion ⇌ 3-(4-hydroxyphenyl)pyruvate + L-glutamate | intracellular | 2.6.1.1, 2.6.1.5, 2.6.1.57, 2.6.1.9 | LSEI_1426 or LSEI_1436 or LSEI_2157 | -

Genes: LSEI_2170, LSEI_1426, LSEI_1436, LSEI_2157